One subsystem of Path2Models BMID000000140268, a genome-scale metabolic model of Salmonella enterica subsp. enterica serovar Typhi str. Ty2: 43 reactions and 14 genes.
The model assigns no subsystems; reactions are grouped by the KEGG pathway of their KEGG reaction, so a group may be only a fragment of its pathway. Arrows are two-way because the pipeline did not curate directions.

- H(+) + NADH(2-) + (2E)-Octadecenoyl-[acp] ⇌ Octadecanoyl-[acyl-carrier protein] + NAD(+) in the intracellular. R07765 (EC 1.3.1.93), encoded by t1613. KEGG R07765.
- H(+) + NADH(2-) + trans-Hexadec-2-enoyl-[acp] ⇌ NAD(+) + palmitoyl-[acyl-carrier protein] in the intracellular. Hexadecanoyl-[acyl-carrier protein]:malonyl-CoA C-acyltransferase(decarboxylating, oxoacyl- and enoyl-reducing) (EC 1.3.1.9, 2.3.1.86), encoded by t1613. KEGG R04969.
- CO(2) + 3-Oxostearoyl-[acp] + holo-[acyl-carrier protein] ⇌ carboxyacetyl-[acyl-carrier protein] + palmitoyl-[acyl-carrier protein] in the intracellular. R07762 (EC 2.3.1.179, 2.3.1.199, 2.3.1.41), encoded by t1723 or t0486. KEGG R07762.
- H(+) + trans-Hexadec-2-enoyl-[acp] + NADPH ⇌ NADP(+) + palmitoyl-[acyl-carrier protein] in the intracellular. Hexadecanoyl-[acyl-carrier protein:malonyl-CoA C-acyltransferase(decarboxylating, oxoacyl- and enoyl-reducing and thioester-hydrolysing) (EC 1.3.1.10, 2.3.1.85), encoded by t1613. KEGG R04970.
- H(+) + 3-Oxostearoyl-[acp] + NADPH ⇌ 3-Hydroxyoctadecanoyl-[acp] + NADP(+) in the intracellular. R07763 (EC 1.1.1.100), encoded by t1725. KEGG R07763.
- H2O + (2E)-Octadecenoyl-[acp] ⇌ 3-Hydroxyoctadecanoyl-[acp] in the intracellular. R07764 (EC 4.2.1.134), encoded by t0228. KEGG R07764.
- H(+) + 3-oxopalmitoyl-[acyl-carrier protein] + NADPH ⇌ (3R)-3-Hydroxypalmitoyl-[acyl-carrier protein] + NADP(+) in the intracellular. (3R)-3-Hydroxypalmitoyl-[acyl-carrier-protein]:NADP+ oxidoreductase (EC 1.1.1.100, 2.3.1.85, 2.3.1.86), encoded by t1725. KEGG R04543.
- H2O + trans-Hexadec-2-enoyl-[acp] ⇌ (3R)-3-Hydroxypalmitoyl-[acyl-carrier protein] in the intracellular. (3R)-3-Hydroxypalmitoyl-[acyl-carrier-protein] hydro-lyase (EC 2.3.1.85, 2.3.1.86, 4.2.1.59, 4.2.1.61), encoded by t0228 or t1853. KEGG R04544.
- H(+) + 3-Oxotetradecanoyl-[acp] + NADPH ⇌ (3R)-3-Hydroxytetradecanoyl-[acyl-carrier protein] + NADP(+) in the intracellular. (3R)-3-Hydroxytetradecanoyl-[acyl-carrier-protein]:NADP+ oxidoreductase (EC 1.1.1.100, 2.3.1.85, 2.3.1.86), encoded by t1725. KEGG R04566.
- H2O + trans-Tetradec-2-enoyl-[acp] ⇌ (3R)-3-Hydroxytetradecanoyl-[acyl-carrier protein] in the intracellular. (3R)-3-Hydroxypalmitoyl-[acyl-carrier-protein] hydro-lyase (EC 2.3.1.85, 2.3.1.86, 4.2.1.59, 4.2.1.61), encoded by t0228 or t1853. KEGG R04568.
- H(+) + 3-Oxododecanoyl-[acp] + NADPH ⇌ (R)-3-Hydroxydodecanoyl-[acp] + NADP(+) in the intracellular. (3R)-3-Hydroxydodecanoyl-[acyl-carrier-protein]:NADP+ oxidoreductase (EC 1.1.1.100, 2.3.1.85, 2.3.1.86), encoded by t1725. KEGG R04964.
- H2O + trans-Dodec-2-enoyl-[acp] ⇌ (R)-3-Hydroxydodecanoyl-[acp] in the intracellular. (3R)-3-Hydroxybutanoyl-[acyl-carrier-protein] hydro-lyase (EC 2.3.1.85, 2.3.1.86, 4.2.1.58, 4.2.1.59, 4.2.1.60, 4.2.1.61), encoded by t0228 or t1853. KEGG R04965.
- H(+) + 3-Oxodecanoyl-[acp] + NADPH ⇌ (3R)-3-Hydroxydecanoyl-[acyl-carrier protein] + NADP(+) in the intracellular. (3R)-3-Hydroxydecanoyl-[acyl-carrier-protein]:NADP+ oxidoreductase (EC 1.1.1.100, 2.3.1.85, 2.3.1.86), encoded by t1725. KEGG R04534.
- H2O + trans-Dec-2-enoyl-[acp] ⇌ (3R)-3-Hydroxydecanoyl-[acyl-carrier protein] in the intracellular. (3R)-3-Hydroxybutanoyl-[acyl-carrier-protein] hydro-lyase (EC 2.3.1.85, 2.3.1.86, 4.2.1.58, 4.2.1.59, 4.2.1.60, 4.2.1.61), encoded by t0228 or t1853. KEGG R04535.
- H(+) + 3-Oxooctanoyl-[acp] + NADPH ⇌ (3R)-3-Hydroxyoctanoyl-[acyl-carrier protein] + NADP(+) in the intracellular. (3R)-3-Hydroxyoctanoyl-[acyl-carrier-protein]:NADP+ oxidoreductase (EC 1.1.1.100, 2.3.1.85, 2.3.1.86), encoded by t1725. KEGG R04536.
- H2O + trans-Oct-2-enoyl-[acp] ⇌ (3R)-3-Hydroxyoctanoyl-[acyl-carrier protein] in the intracellular. (3R)-3-Hydroxybutanoyl-[acyl-carrier-protein] hydro-lyase (EC 2.3.1.85, 2.3.1.86, 4.2.1.58, 4.2.1.59, 4.2.1.61), encoded by t0228 or t1853. KEGG R04537.
- H(+) + 3-Oxohexanoyl-[acp] + NADPH ⇌ (R)-3-Hydroxyhexanoyl-[acp] + NADP(+) in the intracellular. (3R)-3-Hydroxyhexanoyl-[acyl-carrier-protein]:NADP+ oxidoreductase (EC 1.1.1.100, 2.3.1.85, 2.3.1.86), encoded by t1725. KEGG R04953.
- H2O + trans-Hex-2-enoyl-[acp] ⇌ (R)-3-Hydroxyhexanoyl-[acp] in the intracellular. (3R)-3-Hydroxybutanoyl-[acyl-carrier-protein] hydro-lyase (EC 2.3.1.85, 2.3.1.86, 4.2.1.58, 4.2.1.59), encoded by t0228 or t1853. KEGG R04954.
- H(+) + acetoacetyl-[acyl-carrier protein] + NADPH ⇌ NADP(+) + (3R)-3-Hydroxybutanoyl-[acyl-carrier protein] in the intracellular. (3R)-3-Hydroxybutanoyl-[acyl-carrier protein]:NADP+ oxidoreductase (EC 1.1.1.100, 2.3.1.85, 2.3.1.86), encoded by t1725. KEGG R04533.
- H2O + But-2-enoyl-[acyl-carrier protein] ⇌ (3R)-3-Hydroxybutanoyl-[acyl-carrier protein] in the intracellular. (3R)-3-Hydroxybutanoyl-[acyl-carrier-protein] hydro-lyase (EC 4.2.1.58, 4.2.1.59), encoded by t0228 or t1853. KEGG R04428.
- H(+) + trans-Tetradec-2-enoyl-[acp] + NADPH ⇌ NADP(+) + myristoyl-[acyl-carrier protein] in the intracellular. Tetradecanoyl-[acyl-carrier protein]:malonyl-CoA C-acyltransferase(decarboxylating, oxoacyl- and enoyl-reducing and thioester-hydrolysing) (EC 1.3.1.10, 2.3.1.85), encoded by t1613. KEGG R04967.
- CO(2) + 3-oxopalmitoyl-[acyl-carrier protein] + holo-[acyl-carrier protein] ⇌ carboxyacetyl-[acyl-carrier protein] + myristoyl-[acyl-carrier protein] in the intracellular. Tetradecanoyl-[acyl-carrier protein]:malonyl-[acyl-carrier-protein] C-acyltransferase (decarboxylating) (EC 2.3.1.179, 2.3.1.180, 2.3.1.41, 2.3.1.85, 2.3.1.86), encoded by t1723 or t0486. KEGG R04968.
- acetyl-[acyl-carrier protein] + carboxyacetyl-[acyl-carrier protein] ⇌ acetoacetyl-[acyl-carrier protein] + CO(2) + holo-[acyl-carrier protein] in the intracellular. Acyl-[acyl-carrier-protein]:malonyl-[acyl-carrier-protein] C-acyltransferase (decarboxylating) (EC 2.3.1.179, 2.3.1.180, 2.3.1.41, 2.3.1.85, 2.3.1.86), encoded by t1727 or t0486 or t1723. KEGG R04355.
- CoA + acetyl-[acyl-carrier protein] ⇌ acetyl-CoA(4-) + holo-[acyl-carrier protein] in the intracellular. acetyl-CoA:[acyl-carrier-protein] S-acetyltransferase (EC 2.3.1.179, 2.3.1.180, 2.3.1.38, 2.3.1.41, 2.3.1.85, 2.3.1.86), encoded by t1727. KEGG R01624.
- CO(2) + 3-Oxotetradecanoyl-[acp] + holo-[acyl-carrier protein] ⇌ carboxyacetyl-[acyl-carrier protein] + a dodecanoyl-[acp] in the intracellular. dodecanoyl-[acyl-carrier-protein]:malonyl-[acyl-carrier-protein] C-acyltransferase (decarboxylating) (EC 2.3.1.179, 2.3.1.180, 2.3.1.41, 2.3.1.85, 2.3.1.86), encoded by t1723 or t0486. KEGG R04726.
- H(+) + NADH(2-) + trans-Dodec-2-enoyl-[acp] ⇌ a dodecanoyl-[acp] + NAD(+) in the intracellular. Dodecanoyl-[acyl-carrier protein]:malonyl-CoA C-acyltransferase(decarboxylating, oxoacyl- and enoyl-reducing) (EC 1.3.1.9, 2.3.1.86), encoded by t1613. KEGG R04724.
- H(+) + trans-Dodec-2-enoyl-[acp] + NADPH ⇌ NADP(+) + a dodecanoyl-[acp] in the intracellular. Dodecanoyl-[acyl-carrier protein]: malonyl-CoA C-acyltransferase(decarboxylating, oxoacyl- and enoyl-reducing and thioester-hydrolysing) (EC 1.3.1.10, 2.3.1.85), encoded by t1613. KEGG R04725.
- H(+) + trans-Dec-2-enoyl-[acp] + NADPH ⇌ decanoyl-[acyl-carrier protein] + NADP(+) in the intracellular. Decanoyl-[acyl-carrier protein]:malonyl-CoA C-acyltransferase(decarboxylating, oxoacyl- and enoyl-reducing and thioester-hydrolysing) (EC 1.3.1.10, 2.3.1.85), encoded by t1613. KEGG R04962.
- CO(2) + 3-Oxododecanoyl-[acp] + holo-[acyl-carrier protein] ⇌ decanoyl-[acyl-carrier protein] + carboxyacetyl-[acyl-carrier protein] in the intracellular. Decanoyl-[acyl-carrier protein]:malonyl-[acyl-carrier-protein] C-acyltransferase (decarboxylating) (EC 2.3.1.179, 2.3.1.180, 2.3.1.41, 2.3.1.85, 2.3.1.86), encoded by t1723 or t0486. KEGG R04963.
- H(+) + NADH(2-) + trans-Dec-2-enoyl-[acp] ⇌ decanoyl-[acyl-carrier protein] + NAD(+) in the intracellular. Decanoyl-[acyl-carrier protein]:malonyl-CoA C-acyltransferase(decarboxylating, oxoacyl- and enoyl-reducing) (EC 1.3.1.9, 2.3.1.86), encoded by t1613. KEGG R04961.
- H(+) + NADH(2-) + trans-Tetradec-2-enoyl-[acp] ⇌ myristoyl-[acyl-carrier protein] + NAD(+) in the intracellular. Tetradecanoyl-[acyl-carrier protein]:malonyl-CoA C-acyltransferase(decarboxylating, oxoacyl- and enoyl-reducing) (EC 1.3.1.9, 2.3.1.86), encoded by t1613. KEGG R04966.
- H(+) + NADH(2-) + trans-Oct-2-enoyl-[acp] ⇌ NAD(+) + octanoyl-[acyl-carrier protein] in the intracellular. Octanoyl-[acyl-carrier protein]:malonyl-CoA C-acyltransferase(decarboxylating, oxoacyl- and enoyl-reducing) (EC 1.3.1.9, 2.3.1.86), encoded by t1613. KEGG R04958.
- H(+) + NADH(2-) + trans-Hex-2-enoyl-[acp] ⇌ Hexanoyl-[acp] + NAD(+) in the intracellular. Hexanoyl-[acyl-carrier protein]:malonyl-CoA C-acyltransferase(decarboxylating, oxoacyl- and enoyl-reducing) (EC 1.3.1.9, 2.3.1.86), encoded by t1613. KEGG R04955.
- CO(2) + 3-Oxooctanoyl-[acp] + holo-[acyl-carrier protein] ⇌ carboxyacetyl-[acyl-carrier protein] + Hexanoyl-[acp] in the intracellular. hexanoyl-[acyl-carrier protein]:malonyl-[acyl-carrier-protein] C-acyltransferase (decarboxylating) (EC 2.3.1.179, 2.3.1.180, 2.3.1.41, 2.3.1.85, 2.3.1.86), encoded by t1723 or t0486. KEGG R04957.
- H(+) + trans-Hex-2-enoyl-[acp] + NADPH ⇌ Hexanoyl-[acp] + NADP(+) in the intracellular. Hexanoyl-[acyl-carrier protein]:oxoacyl- and enoyl-reducing and thioester-hydrolysing) (EC 1.3.1.10, 2.3.1.85), encoded by t1613. KEGG R04956.
- H(+) + trans-Oct-2-enoyl-[acp] + NADPH ⇌ NADP(+) + octanoyl-[acyl-carrier protein] in the intracellular. Octanoyl-[acyl-carrier protein]:malonyl-CoA C-acyltransferase(decarboxylating, oxoacyl- and enoyl-reducing and thioester-hydrolysing) (EC 1.3.1.10, 2.3.1.85), encoded by t1613. KEGG R04959.
- H(+) + But-2-enoyl-[acyl-carrier protein] + NADPH ⇌ Butyryl-[acp] + NADP(+) in the intracellular. Butyryl-[acyl-carrier protein]:malonyl-CoA C-acyltransferase(decarboxylating, oxoacyl- and enoyl-reducing and thioester-hydrolysing) (EC 1.3.1.10), encoded by t1613. KEGG R04430.
- CO(2) + 3-Oxohexanoyl-[acp] + holo-[acyl-carrier protein] ⇌ carboxyacetyl-[acyl-carrier protein] + Butyryl-[acp] in the intracellular. butyryl-[acyl-carrier protein]:malonyl-[acyl-carrier-protein] C-acyltransferase (decarboxylating) (EC 2.3.1.179, 2.3.1.180, 2.3.1.41, 2.3.1.85, 2.3.1.86), encoded by t1723 or t0486. KEGG R04952.
- H(+) + NADH(2-) + But-2-enoyl-[acyl-carrier protein] ⇌ Butyryl-[acp] + NAD(+) in the intracellular. Butyryl-[acyl-carrier protein]:malonyl-CoA C-acyltransferase(decarboxylating, oxoacyl- and enoyl-reducing) (EC 1.3.1.9, 2.3.1.86), encoded by t1613. KEGG R04429.
- CO(2) + 3-Oxodecanoyl-[acp] + holo-[acyl-carrier protein] ⇌ carboxyacetyl-[acyl-carrier protein] + octanoyl-[acyl-carrier protein] in the intracellular. Octanoyl-[acyl-carrier protein]:malonyl-[acyl-carrier-protein] C-acyltransferase (decarboxylating) (EC 2.3.1.179, 2.3.1.180, 2.3.1.41, 2.3.1.85, 2.3.1.86), encoded by t1723 or t0486. KEGG R04960.
- CoA + carboxyacetyl-[acyl-carrier protein] ⇌ malonyl-CoA(5-) + holo-[acyl-carrier protein] in the intracellular. Malonyl-CoA:[acyl-carrier-protein] S-malonyltransferase (EC 2.3.1.0, 2.3.1.39, 2.3.1.85, 2.3.1.86), encoded by t1726. KEGG R01626.
- H(+) + malonyl-CoA(5-) + ADP + phosphate ⇌ acetyl-CoA(4-) + ATP + bicarbonate in the intracellular. Acetyl-CoA:carbon-dioxide ligase (ADP-forming) (EC 6.4.1.2), encoded by t0233 or t0498 or t3294 or t3295. KEGG R00742.
- diphosphate(3-) + AMP + palmitoyl-CoA ⇌ palmitate + CoA + ATP in the intracellular. Palmitate:CoA ligase (AMP-forming) (EC 6.2.1.12, 6.2.1.3), encoded by t1059 or MetaCyc_GH9O_1395_MONOMER. KEGG R01280.

Genes: t1613, t0228, t1723, t0486, t1725, t1727, t1853, t1726, t1059, MetaCyc_GH9O_1395_MONOMER, t0233, t0498, t3294, t3295

Subsystem: Fatty acid biosynthesis